Butanoate metabolism in an organism or community that the file does not name
Subsystem of GintestinalisAssemblageBGS (maureencarey/paradigm), a genome-scale metabolic model of an organism or community that the file does not name. It holds 3 reactions and 2 genes.
The model file names no subsystems; reactions are grouped by the subsystem or pathway that their identifiers have in BiGG, VMH, KEGG or MetaCyc, so a group may be only a fragment of its pathway.

reaction | equation | compartment | EC | gene rule | PMID
Alcohol dehydrogenase (butanol) NADP depnedent | Butanol + NADP+ → Butanal + H+ + NADPH | cytosol | 1.1.1.- | GL50581_1580-t26_1-p1 | -
Butyryl-coA reductase (NADH) | Butanoyl-CoA + H+ + NADH → Butanal + CoA + NAD+ | cytosol | 1.2.1.57, 1.2.1.10, 1.2.1.87 | GL50581_396-t26_1-p1 | -
HCO3 equilibration reaction | CO2 + H2O → H+ + Bicarbonate | cytosol | 4.2.1.1 | - | -

Genes: GL50581_1580-t26_1-p1, GL50581_396-t26_1-p1